One subsystem of Model Exported from COBRA Toolbox (emilpaulitz/PCM), a genome-scale metabolic model of an organism or community that the file does not name: 4 reactions and 6 genes.

reaction | equation | compartment | EC | gene rule | PMID
PRAM_GAR lygase | Adenosine 5-triphosphate + Glycine + 5-phospho-beta-D-ribosylaminium => Adenosine 5-diphosphate + Orthophosphate + H+, proton + 5-phosphoribosylglycineamide | chloroplast | 6.3.4.13 | ATAre_1_1G18690 | -
5-phosphoribosylamine:diphosphate phospho-alpha-D-ribosyltransferase (glutamate-amidating) | Diphosphate, Pyrophosphate + Glutamate + 5-phospho-beta-D-ribosylaminium <=> H2O, water + Glutamine + 5-Phosphoribosyl 1-pyrophosphate | chloroplast | 2.4.2.14 | ATAre_1_2G16350 or ATAre_1_4G41440 or ATAre_1_4G45370 | -
FGAM_L-glutamate amido-ligase | H2O, water + Adenosine 5-triphosphate + Glutamine + 5-phosphoribosyl-formylglycinamide => Adenosine 5-diphosphate + Orthophosphate + Glutamate + H+, proton + 5-phosphoribosyl-N-formyl glycineamidine | chloroplast | 6.3.5.3 | ATAre_1_1G65490 | -
2-Formamido-5-phospo-ribosyl acetamide cyclo-ligase | Adenosine 5-triphosphate + 5-phosphoribosyl-N-formyl glycineamidine => Adenosine 5-diphosphate + Orthophosphate + H+, proton + 5-Aminoimidazole ribonucleotide | chloroplast | 6.3.3.1 | ATAre_1_3G50050 | -

Genes: ATAre_1_2G16350, ATAre_1_4G41440, ATAre_1_4G45370, ATAre_1_1G65490, ATAre_1_3G50050, ATAre_1_1G18690

Subsystem: MetaCyc:5-aminoimidazole ribonucleotide biosynthesis I